methylerythritol phosphate pathway I in an organism or community that the file does not name
Subsystem of output_orthofinder_from_HS (PaulineGHG/aucomana), a genome-scale metabolic model of an organism or community that the file does not name. It holds 7 reactions and 6 genes.

- H+ + 2-C-methyl-D-erythritol 4-phosphate + CTP => 4-(cytidine 5'-diphospho)-2-C-methyl-D-erythritol + diphosphate in the cytosol. 2-C-methyl-D-erythritol 4-phosphate cytidylyltransferase, encoded by c3314.
- 4-(cytidine 5'-diphospho)-2-C-methyl-D-erythritol + ATP => H+ + 2-phospho-4-(cytidine 5'-diphospho)-2-C-methyl-D-erythritol + ADP in the cytosol. 4-diphosphocytidyl-2C-methyl-D-erythritol kinase, encoded by c1666.
- 2-phospho-4-(cytidine 5'-diphospho)-2-C-methyl-D-erythritol => 2-C-methyl-D-erythritol-2,4-cyclodiphosphate + CMP in the cytosol. 2C-methyl-D-erythritol 2,4-cyclodiphosphate synthase, encoded by c3313.
- H+ + pyruvate + D-glyceraldehyde 3-phosphate => 1-deoxy-D-xylulose 5-phosphate + CO2 in the cytosol. 1-deoxy-D-xylulose-5-phosphate synthase, encoded by c0531.
- (E)-4-hydroxy-3-methylbut-2-en-1-yl diphosphate + 2 a reduced ferredoxin [iron-sulfur] cluster + 2 H+ => isopentenyl diphosphate + 2 an oxidized ferredoxin [iron-sulfur] cluster + H2O in the cytosol. 4-hydroxy-3-methylbut-2-enyl diphosphate reductase, encoded by c0033.
- isopentenyl diphosphate <=> prenyl diphosphate in the cytosol. isopentenyl-diphosphate delta-isomerase, type 1, encoded by c3467.
- (E)-4-hydroxy-3-methylbut-2-en-1-yl diphosphate + 2 a reduced ferredoxin [iron-sulfur] cluster + 2 H+ => prenyl diphosphate + 2 an oxidized ferredoxin [iron-sulfur] cluster + H2O in the cytosol. 4-hydroxy-3-methylbut-2-enyl diphosphate reductase, encoded by c0033.